Arginine and proline metabolism in Candidatus Gastranaerophilus phascolarctosicola (metagenomic species pangenome msp_0882c)
Subsystem of Gut microbiome atlas model msp_0882c, a genome-scale metabolic model of Candidatus Gastranaerophilus phascolarctosicola (metagenomic species pangenome msp_0882c). It holds 14 reactions.
The model file names no subsystems; reactions are grouped by the subsystem or pathway that their identifiers have in BiGG, VMH, KEGG or MetaCyc, so a group may be only a fragment of its pathway.

reaction | equation | compartment | EC | gene rule | PMID
rxn00179: ATP:L-glutamate 5-phosphotransferase | ATP + L-Glutamate + H+ ⇌ ADP + L-Glutamyl 5-phosphate | cytosol | 2.7.2.11 | - | -
rxn02373: L-Glutamate-5-semialdehyde:NADP+ 5-oxidoreductase (phosphorylationg) | NADP + Phosphate + L-Glutamate5-semialdehyde ⇌ NADPH + L-Glutamyl 5-phosphate | cytosol | 1.2.1.41 | - | -
rxn00405: L-Arginine carboxy-lyase | L-Arginine + H+ → CO2 + Agmatine | cytosol | 4.1.1.19 | - | -
rxn00858: Agmatine amidinohydrolase | H2O + Agmatine → Urea + Putrescine | cytosol | 3.5.3.11 | - | -
rxn00470: L-Ornithine carboxy-lyase | Ornithine + H+ → CO2 + Putrescine | cytosol | 4.1.1.17 | - | -
rxn00929: L-Proline:NAD+ 5-oxidoreductase | NAD + L-Proline ⇌ NADH + H+ + 1-Pyrroline-5-carboxylate | cytosol | 1.5.1.2 | - | -
rxn00931: L-Proline:NADP+ 5-oxidoreductase | NADP + L-Proline ⇌ NADPH + H+ + 1-Pyrroline-5-carboxylate | cytosol | 1.5.1.2 | - | -
rxn01459: 4-Aminobutyraldehyde:NAD+ oxidoreductase | H2O + NADP + 4-Aminobutanal → NADPH + 2 H+ + GABA | cytosol | 1.2.1.3 | - | -
rxn01851: 4-aminobutanal:NAD+ 1-oxidoreductase | H2O + NAD + 4-Aminobutanal → NADH + 2 H+ + GABA | cytosol | 1.2.1.19, 1.2.1.3 | - | -
rxn02275: 4-Guanidinobutanamide amidohydrolase | H2O + 4-Guanidinobutanamide → NH3 + 4-Guanidinobutanoate | cytosol | 3.5.1.4 | - | -
rxn02356: trans-4-Hydroxy-L-proline:NAD+ 5-oxidoreductase | NAD + trans-4-Hydroxy-L-proline ⇌ NADH + H+ + 3-Hydroxy-L-1-pyrroline-5-carboxylate | cytosol | 1.5.1.2, 1.5.1.12 | - | -
rxn02358: trans-4-Hydroxy-L-proline:NADP+ 5-oxidoreductase | NADP + trans-4-Hydroxy-L-proline ⇌ NADPH + H+ + 3-Hydroxy-L-1-pyrroline-5-carboxylate | cytosol | 1.5.1.2, 1.5.1.12 | - | -
rxn03423: N4-Acetylaminobutanal:NAD+ oxidoreductase | H2O + NAD + N4-Acetylaminobutanal → NADH + 2 H+ + 4-Acetamidobutanoate | cytosol | 1.2.1.3 | - | -
rxn14058: L-Arginine,NADPH:oxygen oxidoreductase (nitric-oxide-forming) | 3 NADPH + 4 O2 + 2 L-Arginine + 3 H+ ⇌ 4 H2O + 3 NADP + 2 Citrulline + 2 NO | cytosol | 1.14.13.39 | - | -